One subsystem of 89093.5 (emmamglass/ProbioticsAndWomensHealth), a genome-scale metabolic model of Ignavigranum ruoffiae: 9 reactions and 3 genes.
The model file names no subsystems; reactions are grouped by the subsystem or pathway that their identifiers have in BiGG, VMH, KEGG or MetaCyc, so a group may be only a fragment of its pathway.
Identifiers like ssb:SSUBM407_1470 are KEGG genes, often of other species, which seem to stand in for this genome's matching genes.

- Pyridoxol + ATP ⇌ Pyridoxine phosphate + ADP + H+ in the cytosol. 2.7.1.35 (Plastidal) (EC 2.7.1.-), encoded by ssb:SSUBM407_1470.
- O2 + Pyridoxine phosphate → Pyridoxal phosphate + H2O2 in the cytosol. 1.4.3.5 (Plastidal), encoded by jda:BW727_101700.
- Pyridoxal + ATP ⇌ Pyridoxal phosphate + ADP + H+ in the cytosol. Rxnbwi-11.D (EC 2.7.1.35), encoded by ssb:SSUBM407_1470.
- PM + ATP ⇌ Pyridoxamine phosphate + ADP + H+ in the cytosol. 2.7.1.35 (Plastidal), encoded by ssb:SSUBM407_1470.
- H2O + O2 + Pyridoxamine phosphate → NH3 + Pyridoxal phosphate + H2O2 in the cytosol. 1.4.3.5 (Plastidal), encoded by jda:BW727_101700.
- 4-(Phosphonooxy)-threonine + NAD ⇌ 2-Amino-3-oxo-4-phosphonooxybutyrate + NADH + H+ in the cytosol. NAD-dependent threonine 4-phosphate dehydrogenase (EC 1.1.1.262), encoded by rhj:HZY79_12550.
- H+ + 2-Amino-3-oxo-4-phosphonooxybutyrate → 3-Amino-2-oxopropyl phosphate + CO2 in the cytosol. rxn05116, encoded by rhj:HZY79_12550.
- O2 + Pyridoxol → H2O2 + Pyridoxal in the cytosol. Pyridoxine:oxygen oxidoreductase (deaminating) (EC 1.1.3.12, 1.4.3.5), encoded by jda:BW727_101700.
- PM + H2O + O2 → NH3 + H2O2 + Pyridoxal in the cytosol. Pyridoxamine:oxygen oxidoreductase (deaminating) (EC 1.4.3.5), encoded by jda:BW727_101700.

Genes: ssb:SSUBM407_1470, rhj:HZY79_12550, jda:BW727_101700

Subsystem: Vitamin B6 metabolism